Nitrogen metabolism in Saccharomyces cerevisiae S288C
Subsystem of Model Exported from COBRA Toolbox (hongzhonglu/yeast_GEM_multi_omics_analysis), a genome-scale metabolic model of Saccharomyces cerevisiae S288C. It holds 4 reactions and 1 gene.

1. bicarbonate formation (r_1664)
   CO2 + H2O <=> bicarbonate + H+  (cytoplasm)

2. bicarbonate formation (r_1665)
   CO2 + H2O <=> bicarbonate + H+  (cytoplasm)

3. bicarbonate formation (r_1667)
   CO2 + H2O <=> bicarbonate + H+  (cytoplasm)
   Genes: NCE103

4. bicarbonate formation (r_1668)
   CO2 + H2O <=> bicarbonate + H+  (cytoplasm)